One subsystem of AGORA 1.03 Lactobacillus oris F0423, a genome-scale metabolic model of Lactobacillus oris F0423: 6 reactions and 1 gene.

reaction | equation | compartment | EC | gene rule | PMID
Cobinamide adenyltransferase | ATP + Cobinamide + H+ ⇌ Adenosyl cobinamide + triphosphate(5-) | cytosol | 2.5.1.17 | unknown gene | -
Adenosyl cobinamide kinase | Adenosyl cobinamide + ATP → Adenosyl cobinamide phosphate + ADP + H+ | cytosol | 2.7.1.156 | g.28499.CDS.1768 | -
Adenosyl cobinamide phosphate guanyltransferase | Adenosyl cobinamide phosphate + GTP + H+ → Adenosine-GDP-cobinamide + Diphosphate | cytosol | 2.7.7.62 | unknown gene | -
Adenosylcobalamin 5-phosphate synthase | Adenosine-GDP-cobinamide + N1-(alpha-D-ribosyl)-5,6-dimethylbenzimidazole → Adenosylcobalamin + GMP + H+ | cytosol | 2.7.8.26 | unknown gene | -
Adenosyl cobinamide kinase (GTP) | Adenosyl cobinamide + GTP → Adenosyl cobinamide phosphate + GDP + H+ | cytosol | - | g.28499.CDS.1768 | -
alpha-ribazole 5-phosphate phosphatase | N1-(5-Phospho-alpha-D-ribosyl)-5,6-dimethylbenzimidazole + H2O → phosphate + N1-(alpha-D-ribosyl)-5,6-dimethylbenzimidazole | cytosol | 3.1.3.73 | unknown gene | -

Subsystem: Vitamin B12 metabolism